Arginine and proline metabolism in Ruminococcaceae nov ERR2221393
Subsystem of AGORA2 Ruminococcaceae nov ERR2221393, a genome-scale metabolic model of Ruminococcaceae nov ERR2221393, version 2.01. It holds 13 reactions and 14 genes.

1. 5-deoxyadenosine nuclosidase (5DOAN)
   5-Deoxyadenosine + H2O → 5-deoxyribose + Adenine  (cytosol)

2. acetylornithine transaminase (ACOTA), EC 2.6.1.11
   N(2)-acetyl-L-ornithine + 2-Oxoglutarate ⇌ 2-acetamido-5-oxopentanoate + L-glutamate  (cytosol)
   Genes: ERR2221393.contigs.RAST.CDS.1508

3. glutamate 5-kinase (GLU5K), EC 2.7.2.11
   ATP + L-glutamate → ADP + L-Glutamate 5-phosphate  (cytosol)
   Genes: ERR2221393.contigs.RAST.CDS.155

4. Glutamate-5-semialdehyde dehydrogenase, reversible (G5SDr), EC 1.2.1.41
   L-Glutamate 5-phosphate + H+ + NADPH ⇌ L-Glutamate 5-semialdehyde + NADP+ + phosphate  (cytosol)
   Genes: ERR2221393.contigs.RAST.CDS.962

5. ornithine transacetylase (ORNTAC), EC 2.3.1.35
   N(2)-acetyl-L-ornithine + L-glutamate ⇌ N-acetyl-L-glutamate(2-) + Ornithine  (cytosol)
   Genes: ERR2221393.contigs.RAST.CDS.1510 or ERR2221393.contigs.RAST.CDS.1854

6. acetylglutamate kinase (ACGK), EC 2.7.2.8
   N-acetyl-L-glutamate(2-) + ATP → N-acetyl-L-gamma-glutamyl phosphate(3-) + ADP  (cytosol)
   Genes: ERR2221393.contigs.RAST.CDS.1509

7. Adenosylmethionine Decarboxylase (ADMDC), EC 4.1.1.50
   S-Adenosyl-L-methionine + H+ → S-Adenosylmethioninamine + CO2  (cytosol)
   Genes: ERR2221393.contigs.RAST.CDS.2110

8. arginine decarboxylase (ARGDC), EC 4.1.1.19
   L-arginine + H+ → agmatinium(2+) + CO2  (cytosol)
   Genes: ERR2221393.contigs.RAST.CDS.2109

9. agmatinase (AGMT), EC 3.5.3.11
   agmatinium(2+) + H2O → Putrescine + Urea  (cytosol)
   Genes: ERR2221393.contigs.RAST.CDS.2107

10. L-Erythro-4-Hydroxyglutamate:2-Oxoglutarate Aminotransferase (EHGLAT), EC 2.6.1.1
   2-Oxoglutarate + erythro-4-hydroxy-L-glutamate(1-) → 4-hydroxy-2-oxoglutarate(2-) + L-glutamate  (cytosol)
   Genes: ERR2221393.contigs.RAST.CDS.957 or ERR2221393.contigs.RAST.CDS.2203 or ERR2221393.contigs.RAST.CDS.1913

11. methylthioadenosine nucleosidase (MTAN), EC 3.2.2.16
   5-Methylthioadenosine + H2O → 5-Methylthio-D-ribose + Adenine  (cytosol)
   Genes: ERR2221393.contigs.RAST.CDS.2433 and ERR2221393.contigs.RAST.CDS.2433

12. L-ProlineNADP+ 5-oxidoreductase (P5CRyr), EC 1.5.1.2
   NADP+ + L-proline ⇌ 1-Pyrroline-5-carboxylate + 2 H+ + NADPH  (cytosol)
   Genes: ERR2221393.contigs.RAST.CDS.2176

13. L-ProlineNAD+ 5-Oxidoreductase (PRO1x), EC 1.5.1.2, 1.5.99.8
   NAD+ + L-proline → 1-Pyrroline-5-carboxylate + 2 H+ + NADH  (cytosol)
   Genes: ERR2221393.contigs.RAST.CDS.2176

Genes: ERR2221393.contigs.RAST.CDS.1509, ERR2221393.contigs.RAST.CDS.1508, ERR2221393.contigs.RAST.CDS.2110, ERR2221393.contigs.RAST.CDS.2107, ERR2221393.contigs.RAST.CDS.2109, ERR2221393.contigs.RAST.CDS.957, ERR2221393.contigs.RAST.CDS.2203, ERR2221393.contigs.RAST.CDS.1913, ERR2221393.contigs.RAST.CDS.962, ERR2221393.contigs.RAST.CDS.155, ERR2221393.contigs.RAST.CDS.2433, ERR2221393.contigs.RAST.CDS.1510, ERR2221393.contigs.RAST.CDS.1854, ERR2221393.contigs.RAST.CDS.2176